Pyruvate metabolism in Lentilactobacillus parabuchneri
Subsystem of Lactobacillus parabuchneri strain FAM21823 (Tjmoutinho/Lactobacillus), a genome-scale metabolic model of Lentilactobacillus parabuchneri. It holds 12 reactions and 17 genes.
The model file names no subsystems; reactions are grouped by the subsystem or pathway that their identifiers have in BiGG, VMH, KEGG or MetaCyc, so a group may be only a fragment of its pathway.

- 2 Cytochrome c3+ + D-Lactate ⇌ Pyruvate + 2 H+ + 2 Cytochrome c2+ in the cytosol. (R)-Lactate:ferricytochrome-c 2-oxidoreductase (EC 1.1.2.4), encoded by 152331_._17_._peg_._2460 or 152331_._17_._peg_._716.
- O2 + Phosphate + Pyruvate + H+ → CO2 + H2O2 + Acetylphosphate in the cytosol. Pyruvate:oxygen 2-oxidoreductase (phosphorylating) (EC 1.2.3.3), encoded by 152331_._17_._peg_._119 or 152331_._17_._peg_._811.
- PPi + Acetate ⇌ Phosphate + Acetylphosphate in the cytosol. diphosphate:acetate phosphotransferase (EC 2.7.2.12), encoded by 152331_._17_._peg_._522 or 152331_._17_._peg_._666.
- NAD + D-Lactate ⇌ NADH + Pyruvate + H+ in the cytosol. (R)-Lactate:NAD+ oxidoreductase (EC 1.1.1.28), encoded by (152331_._17_._peg_._2460 or 152331_._17_._peg_._716) or (152331_._17_._peg_._2460 or 152331_._17_._peg_._716).
- 2 Cytochrome c3+ + L-Lactate ⇌ Pyruvate + 2 H+ + 2 Cytochrome c2+ in the cytosol. (S)-Lactate:ferricytochrome-c 2-oxidoreductase (EC 1.1.2.3), encoded by 152331_._17_._peg_._1856 or 152331_._17_._peg_._721 or 152331_._17_._peg_._724.
- ATP + Phosphate + Pyruvate ⇌ PPi + AMP + Phosphoenolpyruvate + 2 H+ in the cytosol. ATP:pyruvate,phosphate phosphotransferase (EC 2.7.9.1), encoded by 152331_._17_._peg_._1548.
- Phosphate + Oxaloacetate + H+ ⇌ H2O + CO2 + Phosphoenolpyruvate in the cytosol. phosphate:oxaloacetate carboxy-lyase (adding phosphate;phosphoenolpyruvate-forming) (EC 4.1.1.31), encoded by 152331_._17_._peg_._133.
- Oxaloacetate + H+ → CO2 + Pyruvate in the cytosol. oxaloacetate carboxy-lyase (pyruvate-forming) (EC 1.1.1.38, 1.1.1.40, 4.1.1.112), encoded by 152331_._17_._peg_._2357.
- H2O + NAD + L-Lactaldehyde ⇌ NADH + 2 H+ + L-Lactate in the cytosol. (S)-lactaldehyde:NAD+ oxidoreductase (EC 1.2.1.-, 1.2.1.21, 1.2.1.22), encoded by 152331_._17_._peg_._144.
- L-Lactate ⇌ Formate + Acetaldehyde in the cytosol. (S)-lactate acetaldehyde-lyase (formate-forming) (EC 4.1.2.36), encoded by 152331_._17_._peg_._1747 or 152331_._17_._peg_._955.
- NAD + L-Malate → NADH + CO2 + Pyruvate in the cytosol. (S)-malate:NAD+ oxidoreductase (decarboxylating) (EC 1.1.1.38, 1.1.1.39), encoded by 152331_._17_._peg_._1141.
- (R)-S-Lactoylglutathione ⇌ GSH + 2-Oxopropanal in the cytosol. (R)-S-Lactoylglutathione methylglyoxal-lyase (isomerizing) (EC 4.4.1.5), encoded by 152331_._17_._peg_._1172.